A KEGG organism pathway
Organism: Actinomadura citrea (Prokaryotes > Bacteria > Actinomycetota > Actinomadura) (part 2 of 3)
Genes are placed on KEGG's reference pathway by orthology. The organism may not use every step.

[Reaction sequence 21 (genes listed for only part of it)]
4) gamma-L-Glutamyl-S-(hercyn-2-yl)-L-cysteine S-oxide => S-(Hercyn-2-yl)-L-cysteine S-oxide. gamma-L-Glutamyl-S-(hercyn-2-yl)-L-cysteine S-oxide + H2O <=> S-(Hercyn-2-yl)-L-cysteine S-oxide + L-Glutamate (R11021, EC 3.5.1.118). Catalysed by gamma-glutamyl hercynylcysteine S-oxide hydrolase: egtC (OG979_07740).
5) S-(Hercyn-2-yl)-L-cysteine S-oxide => Ergothioneine. Reaction R11023. No gene is listed for this step.

[Further reactions]
- Obtusifoliol <=> 4alpha-Methyl-5alpha-ergosta-8,14,24(28)-trien-3beta-ol. Obtusifoliol + 3 [Reduced NADPH---hemoprotein reductase] + 3 Oxygen <=> 4alpha-Methyl-5alpha-ergosta-8,14,24(28)-trien-3beta-ol + Formate + 3 [Oxidized NADPH---hemoprotein reductase] + 4 H2O (R05731, EC 1.14.14.154). Catalysed by sterol 14alpha-demethylase: OG979_06985.
- Lanosterol <=> 4,4-Dimethyl-5alpha-cholesta-8,14,24-trien-3beta-ol. Lanosterol + 3 [Reduced NADPH---hemoprotein reductase] + 3 Oxygen <=> 4,4-Dimethyl-5alpha-cholesta-8,14,24-trien-3beta-ol + Formate + 3 [Oxidized NADPH---hemoprotein reductase] + 4 H2O (R05640, EC 1.14.14.154). Catalysed by sterol 14alpha-demethylase: OG979_06985.
- Malonyl-CoA <=> 3,5,7,9,11,13,15-Heptaoxo-hexadecanoyl-[acp]. 8 Malonyl-CoA + Acyl-carrier protein <=> 3,5,7,9,11,13,15-Heptaoxo-hexadecanoyl-[acp] + 8 CO2 + 8 CoA (R09258, EC 2.3.1.-). Catalysed by minimal PKS ketosynthase (KS/KS alpha): OG979_01955, OG979_20970, OG979_36250; minimal PKS chain-length factor (CLF/KS beta): OG979_01950, OG979_20965, OG979_36255; minimal PKS acyl carrier protein: OG979_01945, OG979_36210.
- 3,5,7,9,11,13,15-Heptaoxo-hexadecanoyl-[acp] <=> 7,9,12-Octaketide intermediate 1 (R09259). Catalysed by minimal PKS ketosynthase (KS/KS alpha): OG979_01955, OG979_20970, OG979_36250; minimal PKS chain-length factor (CLF/KS beta): OG979_01950, OG979_20965, OG979_36255; minimal PKS acyl carrier protein: OG979_01945, OG979_36210.
- 7,9,12-Octaketide intermediate 1 <=> 7,9,12-Octaketide intermediate 2. 7,9,12-Octaketide intermediate 1 + NADPH + H+ <=> 7,9,12-Octaketide intermediate 2 + NADP+ (R09262, EC 1.1.1.-). Catalysed by ketoreductase: OG979_36200.
- Malonamoyl-[acyl-carrier protein] + Malonyl-CoA <=> 18-Carbamoyl-3,5,7,9,11,13,15,17-octaoxooctadecanoyl-[acp]. Malonamoyl-[acyl-carrier protein] + 8 Malonyl-CoA <=> 18-Carbamoyl-3,5,7,9,11,13,15,17-octaoxooctadecanoyl-[acp] + 8 CO2 + 8 CoA (R11516, EC 2.3.1.260). Catalysed by minimal PKS ketosynthase (KS/KS alpha): OG979_01955, OG979_20970, OG979_36250; minimal PKS chain-length factor (CLF/KS beta): OG979_01950, OG979_20965, OG979_36255; minimal PKS acyl carrier protein: OG979_01945, OG979_36210.
- 18-Carbamoyl-3,5,7,9,11,13,15,17-octaoxooctadecanoyl-[acp] <=> C-9 Reduced nonaketamide. 18-Carbamoyl-3,5,7,9,11,13,15,17-octaoxooctadecanoyl-[acp] + NADPH + H+ <=> C-9 Reduced nonaketamide + NADP+ (R06642, EC 1.1.1.-). Catalysed by ketoreductase: OG979_36200.
- Malonyl-CoA <=> 3,5,7,9,11,13,15,17,19-Nonaoxo-eicosanoyl-[acp]. 10 Malonyl-CoA + Acyl-carrier protein <=> 3,5,7,9,11,13,15,17,19-Nonaoxo-eicosanoyl-[acp] + 10 CO2 + 10 CoA (R06643, EC 2.3.1.235, 2.3.1.-). Catalysed by minimal PKS ketosynthase (KS/KS alpha): OG979_01955, OG979_20970, OG979_36250; minimal PKS chain-length factor (CLF/KS beta): OG979_01950, OG979_20965, OG979_36255; minimal PKS acyl carrier protein: OG979_01945, OG979_36210.
- 7,9,12-Decaketide intermediate 1 <=> 7,9,12-Decaketide intermediate 2. 7,9,12-Decaketide intermediate 1 + NADPH + H+ <=> 7,9,12-Decaketide intermediate 2 + NADP+ (R09263, EC 1.1.1.-). Catalysed by ketoreductase: OG979_36200.
- OPC8-CoA <=> trans-2-Enoyl-OPC8-CoA. OPC8-CoA + FAD <=> trans-2-Enoyl-OPC8-CoA + FADH2 (R07888, EC 1.3.3.6). Catalysed by acyl-CoA oxidase: OG979_38420.
- 3-Oxo-OPC8-CoA <=> OPC6-CoA. OPC6-CoA + Acetyl-CoA <=> CoA + 3-Oxo-OPC8-CoA (R07891, EC 2.3.1.16). Catalysed by acetyl-CoA acyltransferase: OG979_00545, OG979_07910, OG979_12345, OG979_26545, OG979_25760, OG979_31180, OG979_33115.
- OPC6-CoA <=> trans-2-Enoyl-OPC6-CoA. OPC6-CoA + FAD <=> trans-2-Enoyl-OPC6-CoA + FADH2 (R07892, EC 1.3.3.6). Catalysed by acyl-CoA oxidase: OG979_38420.
- 3-Oxo-OPC6-CoA <=> OPC4-CoA. OPC4-CoA + Acetyl-CoA <=> CoA + 3-Oxo-OPC6-CoA (R07895, EC 2.3.1.16). Catalysed by acetyl-CoA acyltransferase: OG979_00545, OG979_07910, OG979_12345, OG979_26545, OG979_25760, OG979_31180, OG979_33115.
- OPC4-CoA <=> trans-2-Enoyl-OPC4-CoA. OPC4-CoA + FAD <=> trans-2-Enoyl-OPC4-CoA + FADH2 (R07896, EC 1.3.3.6). Catalysed by acyl-CoA oxidase: OG979_38420.
- 3-Oxo-OPC4-CoA <=> (+)-7-Isojasmonic acid CoA. (+)-7-Isojasmonic acid CoA + Acetyl-CoA <=> CoA + 3-Oxo-OPC4-CoA (R07899, EC 2.3.1.16). Catalysed by acetyl-CoA acyltransferase: OG979_00545, OG979_07910, OG979_12345, OG979_26545, OG979_25760, OG979_31180, OG979_33115.
- Acetyl-CoA <=> Acetoacetyl-CoA. 2 Acetyl-CoA <=> CoA + Acetoacetyl-CoA (R00238, EC 2.3.1.16, 2.3.1.9). Catalysed by acetyl-CoA C-acetyltransferase: OG979_00545, OG979_07910, OG979_10865, OG979_12345, OG979_16650, OG979_24580, OG979_25500, OG979_26545; acetyl-CoA acyltransferase: OG979_00545, OG979_07910, OG979_12345, OG979_26545, OG979_25760, OG979_31180, OG979_33115.
- 5-Methylphenazine-1-carboxylate <=> Pyocyanine. 5-Methylphenazine-1-carboxylate + NADH + Oxygen <=> Pyocyanine + NAD+ + CO2 + H2O (R11346, EC 1.14.13.218). Catalysed by 5-methylphenazine-1-carboxylate 1-monooxygenase: OG979_31730.
- D-Ribulose 1,5-bisphosphate <=> 2-Phosphoglycolate + 3-Phospho-D-glycerate. D-Ribulose 1,5-bisphosphate + Oxygen <=> 3-Phospho-D-glycerate + 2-Phosphoglycolate (R03140, EC 4.1.1.39). Catalysed by ribulose-bisphosphate carboxylase large chain: OG979_30085; ribulose-bisphosphate carboxylase small chain: OG979_30090.
- 2-Phosphoglycolate <=> Glycolate. 2-Phosphoglycolate + H2O <=> Glycolate + Orthophosphate (R01334, EC 3.1.3.18). Catalysed by phosphoglycolate phosphatase: OG979_12580.
- Glycolate + Oxygen <=> Glyoxylate + Hydrogen peroxide (R00475, EC 1.1.3.15). Catalysed by glycolate dehydrogenase FAD-linked subunit: OG979_05795; glycolate dehydrogenase FAD-binding subunit: OG979_05800; glycolate dehydrogenase iron-sulfur subunit: OG979_05805.
- Hydrogen peroxide <=> Oxygen. 2 Hydrogen peroxide <=> Oxygen + 2 H2O (R00009, EC 1.11.1.6). Catalysed by catalase: OG979_03045.
- Glyoxylate + L-Glutamate <=> 2-Oxoglutarate + Glycine. Glycine + 2-Oxoglutarate <=> Glyoxylate + L-Glutamate (R00372, EC 2.6.1.-). Catalysed by 2-aminoadipate transaminase: OG979_18420.
- Glycine <=> L-Serine. 5,10-Methylenetetrahydrofolate + Glycine + H2O <=> Tetrahydrofolate + L-Serine (R00945, EC 2.1.2.1). Catalysed by glycine hydroxymethyltransferase: OG979_25800, OG979_36960.
- Glycine <=> Ammonia. Glycine + Tetrahydrofolate + NAD+ <=> 5,10-Methylenetetrahydrofolate + Ammonia + CO2 + NADH + H+ (R01221, EC 1.4.1.27). Catalysed by glycine cleavage system P protein (glycine dehydrogenase): gcvP (OG979_39695); glycine cleavage system P protein (glycine dehydrogenase) subunit 1: gcvPA (OG979_01020), gcvPA (OG979_28580); glycine cleavage system P protein (glycine dehydrogenase) subunit 2: gcvPB (OG979_28575); dihydrolipoyl dehydrogenase: lpdA (OG979_04835), lpdA (OG979_26155); glycine cleavage system T protein (aminomethyltransferase): gcvT (OG979_25810); glycine cleavage system H protein: gcvH (OG979_25805).
- L-Prolyl-[pcp] <=> Pyrrole-2-carbonyl-[pcp]. L-Prolyl-[pcp] + 2 Electron-transferring flavoprotein <=> Pyrrole-2-carbonyl-[pcp] + 2 Reduced electron-transferring flavoprotein (R06747, EC 1.3.8.14). Catalysed by L-prolyl-PCP dehydrogenase: OG979_36035.
- 2-Polyprenyl-6-hydroxyphenol <=> 2-Polyprenyl-6-methoxyphenol. 2-Polyprenyl-6-hydroxyphenol + S-Adenosyl-L-methionine <=> 2-Polyprenyl-6-methoxyphenol + S-Adenosyl-L-homocysteine (R08769, EC 2.1.1.222). Catalysed by 2-polyprenyl-6-hydroxyphenyl methylase / 3-demethylubiquinone-9 3-methyltransferase: OG979_34955.
- 2-Methoxy-6-all-trans-polyprenyl-1,4-benzoquinol <=> 5-Methoxy-2-methyl-3-(all-trans-polyprenyl)benzene-1,4-diol. S-Adenosyl-L-methionine + 2-Methoxy-6-all-trans-polyprenyl-1,4-benzoquinol <=> S-Adenosyl-L-homocysteine + 5-Methoxy-2-methyl-3-(all-trans-polyprenyl)benzene-1,4-diol (R09737, EC 2.1.1.201). Catalysed by demethylmenaquinone methyltransferase / 2-methoxy-6-polyprenyl-1,4-benzoquinol methylase: OG979_21880.
- 3-Demethylubiquinol <=> Ubiquinol. S-Adenosyl-L-methionine + 3-Demethylubiquinol <=> S-Adenosyl-L-homocysteine + Ubiquinol (R12657, EC 2.1.1.64). Catalysed by 2-polyprenyl-6-hydroxyphenyl methylase / 3-demethylubiquinone-9 3-methyltransferase: OG979_34955.
- D-Fructose 6-phosphate <=> D-Mannose 6-phosphate. D-Mannose 6-phosphate <=> D-Fructose 6-phosphate (R00772, EC 5.3.1.8). Catalysed by mannose-6-phosphate isomerase: manA (OG979_30605).
- D-Mannose 6-phosphate <=> D-Mannose 1-phosphate (R01818, EC 5.4.2.8). Catalysed by phosphomannomutase: OG979_23575, OG979_24085; mannose-1-phosphate guanylyltransferase / phosphomannomutase: OG979_39760.
- D-Mannose 1-phosphate <=> GDP-mannose. GTP + D-Mannose 1-phosphate <=> Diphosphate + GDP-mannose (R00885, EC 2.7.7.13). Catalysed by mannose-1-phosphate guanylyltransferase: OG979_24025; mannose-1-phosphate guanylyltransferase / phosphomannomutase: OG979_39760.
- Anthranilate <=> Anthraniloyl-CoA. ATP + Anthranilate + CoA <=> AMP + Diphosphate + Anthraniloyl-CoA (R00982, EC 6.2.1.32). Catalysed by 2-aminobenzoate-CoA ligase: OG979_40735.
- Validoxylamine A 7'-phosphate <=> Validoxylamine A. Validoxylamine A 7'-phosphate + H2O <=> Validoxylamine A + Orthophosphate (R11240, EC 3.1.3.101). Catalysed by validoxylamine A 7'-phosphate phosphatase: OG979_24265.
- Indoleglycerol phosphate <=> Indole. Indoleglycerol phosphate <=> Indole + D-Glyceraldehyde 3-phosphate (R02340, EC 4.2.1.20). Catalysed by tryptophan synthase alpha chain: trpA; tryptophan synthase beta chain: trpB; tryptophan synthase beta chain: OG979_36025.
- L-Methionine <=> S-Adenosyl-L-methionine. Orthophosphate + Diphosphate + S-Adenosyl-L-methionine <=> ATP + L-Methionine + H2O (R00177, EC 2.5.1.6). Catalysed by S-adenosylmethionine synthetase: metK (OG979_04285).
- L-4-Hydroxyphenylglycine + L-Arginine + L-Serine <=> Nocardicin G. 5 ATP + 3 L-4-Hydroxyphenylglycine + L-Arginine + L-Serine + H2O <=> 5 AMP + 5 Diphosphate + Nocardicin G + L-4-Hydroxyphenylglycyl-L-arginine (R10880). Catalysed by MbtH protein: OG979_10095, OG979_32685.
- O-Phospho-L-serine <=> N-[(2S)-2-Amino-2-carboxyethyl]-L-glutamate. O-Phospho-L-serine + L-Glutamate <=> N-[(2S)-2-Amino-2-carboxyethyl]-L-glutamate + Orthophosphate (R11705, EC 2.5.1.140). Catalysed by N-(2-amino-2-carboxyethyl)-L-glutamate synthase: sbnA (OG979_10120), sbnA (OG979_32655).
- L-Tryptophan <=> Tryptamine. L-Tryptophan <=> Tryptamine + CO2 (R00685, EC 4.1.1.105, 4.1.1.28). Catalysed by aromatic-L-amino-acid/L-tryptophan decarboxylase: OG979_14780.
- 3,4-Dihydro-7-hydroxy-2-methylene-3-oxo-2H-1,4-benzoxazine-5-carboxylate <=> 3,4-Dihydro-7-methoxy-2-methylene-3-oxo-2H-1,4-benzoxazine-5-carboxylic acid (R11364, EC 2.1.1.-). Catalysed by O-methyltransferase: OG979_40580.
- L-Aspartate <=> (2S)-2-Nitrobutanedioate. L-Aspartate + 3 NADPH + 3 H+ + 3 Oxygen <=> (2S)-2-Nitrobutanedioate + 3 NADP+ + 4 H2O (R12907, EC 1.14.13.248). Catalysed by L-aspartate N-monooxygenase (nitrosuccinate-forming): OG979_13965.
- (2S)-2-Nitrobutanedioate <=> Nitrite. (2S)-2-Nitrobutanedioate <=> Fumarate + Nitrite (R12947, EC 4.3.99.5). Catalysed by nitrosuccinate lyase: pcaB (OG979_40115).
- 2-Hydroxy-5-methyl-1-naphthoate <=> 2,7-Dihydroxy-5-methyl-1-naphthoate. 2-Hydroxy-5-methyl-1-naphthoate + 2 Reduced ferredoxin + 2 H+ + Oxygen <=> 2,7-Dihydroxy-5-methyl-1-naphthoate + 2 Oxidized ferredoxin + H2O (R10796, EC 1.14.15.31). Catalysed by 2-hydroxy-5-methyl-1-naphthoate 7-hydroxylase: OG979_14860, OG979_17200, OG979_20940, OG979_28460, OG979_33645.
- dTDP-4-oxo-6-deoxy-D-glucose <=> dTDP-4-amino-4,6-dideoxy-D-glucose. dTDP-4-amino-4,6-dideoxy-D-glucose + 2-Oxoglutarate <=> dTDP-4-oxo-6-deoxy-D-glucose + L-Glutamate (R02773, EC 2.6.1.33). Catalysed by dTDP-4-amino-4,6-dideoxy-D-glucose/dTDP-4-amino-2,4-dideoxy-beta-L-xylose transaminase: OG979_40450.
- Fe-coproporphyrin III <=> Heme. Fe-coproporphyrin III + 2 Hydrogen peroxide <=> Heme + 2 CO2 + 4 H2O (R11522, EC 1.3.98.5). Catalysed by hydrogen peroxide-dependent heme synthase: OG979_31370.
- L-Arogenate <=> L-Phenylalanine. L-Arogenate <=> L-Phenylalanine + H2O + CO2 (R00691, EC 4.2.1.51). Catalysed by prephenate dehydratase: pheA.
- O-Acetyl-L-serine + Hydrogen sulfide <=> L-Cysteine. O-Acetyl-L-serine + Hydrogen sulfide <=> L-Cysteine + Acetate (R00897, EC 2.5.1.47). Catalysed by cysteine synthase: OG979_25835.
- 3-Dehydroshikimate <=> 3,4-Dihydroxybenzoate. 3-Dehydroshikimate <=> 3,4-Dihydroxybenzoate + H2O (R01627, EC 4.2.1.118). Catalysed by 3-dehydroshikimate dehydratase: OG979_35905.
- trans,trans-Farnesyl diphosphate <=> (1E,4S,5E,7R)-Germacra-1(10),5-dien-11-ol. trans,trans-Farnesyl diphosphate + H2O <=> (1E,4S,5E,7R)-Germacra-1(10),5-dien-11-ol + Diphosphate (R07647, EC 4.2.3.22). Catalysed by germacradienol/geosmin synthase: OG979_26335.
- (1E,4S,5E,7R)-Germacra-1(10),5-dien-11-ol <=> Geosmin. (1E,4S,5E,7R)-Germacra-1(10),5-dien-11-ol + H2O <=> Geosmin + Acetone (R09487, EC 4.1.99.16). Catalysed by germacradienol/geosmin synthase: OG979_26335.
- Lanosterol <=> 4,4-Dimethyl-5alpha-cholesta-8,14,24-trien-3beta-ol. Lanosterol + 6 Reduced ferredoxin + 6 H+ + 3 Oxygen <=> 4,4-Dimethyl-5alpha-cholesta-8,14,24-trien-3beta-ol + Formate + 6 Oxidized ferredoxin + 4 H2O (R12323, EC 1.14.15.36). Catalysed by sterol 14alpha-demethylase: OG979_06985.
- Acyl-carrier protein + Malonyl-CoA <=> Malonyl-[acyl-carrier protein]. Malonyl-CoA + Acyl-carrier protein <=> CoA + Malonyl-[acyl-carrier protein] (R01626, EC 2.3.1.39). Catalysed by [acyl-carrier-protein] S-malonyltransferase: OG979_29860.
- Ultra-long-chain mono-unsaturated trans-2-enoyl-[acyl-carrier protein] <=> Ultra-long-chain mono-unsaturated acyl-[acyl-carrier protein]. Ultra-long-chain mono-unsaturated acyl-[acyl-carrier protein] + NAD+ <=> Ultra-long-chain mono-unsaturated trans-2-enoyl-[acyl-carrier protein] + NADH + H+ (R13269, EC 1.3.1.118). Catalysed by meromycolic acid enoyl-[acyl-carrier protein] reductase: fabI (OG979_37595).
- Ultra-long-chain di-unsaturated trans-2-enoyl-[acyl-carrier protein] <=> Ultra-long-chain di-unsaturated acyl-[acyl-carrier protein]. Ultra-long-chain di-unsaturated acyl-[acyl-carrier protein] + NAD+ <=> Ultra-long-chain di-unsaturated trans-2-enoyl-[acyl-carrier protein] + NADH + H+ (R13273, EC 1.3.1.118). Catalysed by meromycolic acid enoyl-[acyl-carrier protein] reductase: fabI.
- Propanoyl-CoA + Malonyl-CoA <=> 3,5,7,9,11,13,15,17,19-Nonaoxo-henicosanoyl-[acp]. Propanoyl-CoA + 9 Malonyl-CoA + Acyl-carrier protein <=> 3,5,7,9,11,13,15,17,19-Nonaoxo-henicosanoyl-[acp] + 9 CO2 + 9 CoA (R06644, EC 2.3.1.-). Catalysed by minimal PKS ketosynthase (KS/KS alpha): OG979_01955, OG979_20970, OG979_36250; minimal PKS chain-length factor (CLF/KS beta): OG979_01950, OG979_20965, OG979_36255; minimal PKS acyl carrier protein: OG979_01945, OG979_36210.
- 7,9,12-Decaketide intermediate 4 <=> 7,9,12-Decaketide intermediate 5. 7,9,12-Decaketide intermediate 4 + NADPH + H+ <=> 7,9,12-Decaketide intermediate 5 + NADP+ (R09264, EC 1.1.1.-). Catalysed by ketoreductase: OG979_36200.
- Acetyl-CoA <=> Malonyl-CoA. ATP + Acetyl-CoA + HCO3- <=> ADP + Orthophosphate + Malonyl-CoA (R00742, EC 6.4.1.2). Catalysed by acetyl-CoA carboxylase, biotin carboxylase subunit: OG979_08310; acetyl-CoA/propionyl-CoA/long-chain acyl-CoA carboxylase, biotin carboxylase, biotin carboxyl carrier protein: OG979_23600, OG979_36270.
- Acetaldehyde <=> Acetate. Acetaldehyde + NAD+ + H2O <=> Acetate + NADH + H+ (R00710, EC 1.2.1.3). Catalysed by aldehyde dehydrogenase (NAD+): OG979_01205, OG979_07035, OG979_12260, OG979_31955.
- Acetate <=> Acetyl-CoA. ATP + Acetate + CoA <=> AMP + Diphosphate + Acetyl-CoA (R00235, EC 6.2.1.1). Catalysed by acetyl-CoA synthetase: acs (OG979_19355), OG979_19890.
- Propanoyl-CoA + Acetyl-CoA <=> 2-Methylacetoacetyl-CoA. Propanoyl-CoA + Acetyl-CoA <=> CoA + 2-Methylacetoacetyl-CoA (R00927, EC 2.3.1.16). Catalysed by acetyl-CoA acyltransferase: OG979_00545, OG979_07910, OG979_12345, OG979_26545, OG979_25760, OG979_31180, OG979_33115.
- cis-beta-D-Glucosyl-2-hydroxycinnamate <=> cis-2-Hydroxycinnamate. cis-beta-D-Glucosyl-2-hydroxycinnamate + H2O <=> cis-2-Hydroxycinnamate + D-Glucose (R04998, EC 3.2.1.21). Catalysed by beta-glucosidase: OG979_04420, OG979_15300, OG979_30650, OG979_30800, OG979_32185; beta-glucosidase: OG979_13765, OG979_19625, OG979_30790, OG979_30840, OG979_40210.
- Malonyl-CoA <=> 3-Hydroxyhexadeca-4,6,8,10,12,14-hexaenoyl-[acp]. 8 Malonyl-CoA + 7 NADPH + 7 H+ + Acyl-carrier protein <=> 3-Hydroxyhexadeca-4,6,8,10,12,14-hexaenoyl-[acp] + 8 CoA + 8 CO2 + 6 H2O + 7 NADP+ (R11435). Catalysed by enediyne polyketide synthase: OG979_40600.
- 3-Hydroxyhexadeca-4,6,8,10,12,14-hexaenoyl-[acp] <=> 1,3,5,7,9,11,13-Pentadecaheptaene. 3-Hydroxyhexadeca-4,6,8,10,12,14-hexaenoyl-[acp] <=> 1,3,5,7,9,11,13-Pentadecaheptaene + CO2 + Acyl-carrier protein (R11436). Catalysed by enediyne core biosynthesis thioesterase: OG979_40595.
- Malonyl-CoA <=> Dodecanoyl-[acyl-carrier protein]. Malonyl-CoA + Acetyl-CoA <=> Dodecanoyl-[acyl-carrier protein] (R11671). Catalysed by 3-oxoacyl-[acyl-carrier protein] reductase: OG979_00555, OG979_26785, OG979_34375, fabG (OG979_37555), OG979_37590; [acyl-carrier-protein] S-malonyltransferase: OG979_29860.
- L-Aspartate <=> Oxaloacetate. L-Aspartate + 2-Oxoglutarate <=> Oxaloacetate + L-Glutamate (R00355, EC 2.6.1.1). Catalysed by aspartate aminotransferase: OG979_10145, OG979_22465, OG979_41425.
- Phosphoenolpyruvate + Glycerone <=> Pyruvate + Glycerone phosphate (R01012, EC 2.7.1.121). Catalysed by phosphoenolpyruvate---glycerone phosphotransferase subunit DhaK: dhaK (OG979_23275).
- Glycerone phosphate <=> sn-Glycerol 1-phosphate. sn-Glycerol 1-phosphate + NAD+ <=> Glycerone phosphate + NADH + H+ (R05679, EC 1.1.1.261). Catalysed by glycerol-1-phosphate dehydrogenase [NAD(P)+]: OG979_23845.
- Glycerone phosphate <=> sn-Glycerol 1-phosphate. sn-Glycerol 1-phosphate + NADP+ <=> Glycerone phosphate + NADPH + H+ (R05680, EC 1.1.1.261). Catalysed by glycerol-1-phosphate dehydrogenase [NAD(P)+]: OG979_23845.
- Pyruvate <=> Phosphoenolpyruvate. ATP + Pyruvate + H2O <=> AMP + Phosphoenolpyruvate + Orthophosphate (R00199, EC 2.7.9.2). Catalysed by pyruvate, water dikinase: OG979_36435.
- Pyruvate <=> Phosphoenolpyruvate. ATP + Pyruvate <=> ADP + Phosphoenolpyruvate (R00200, EC 2.7.1.40). Catalysed by pyruvate kinase: pyk (OG979_03525).
- Pyruvate <=> Acetyl-CoA. Pyruvate + CoA + NAD+ <=> Acetyl-CoA + CO2 + NADH + H+ (R00209, EC 1.2.1.104). Catalysed by pyruvate dehydrogenase E1 component subunit alpha: pdhA (OG979_30730); pyruvate dehydrogenase E1 component subunit beta: OG979_30725; pyruvate dehydrogenase E1 component: OG979_25135, aceE (OG979_30020); dihydrolipoyl dehydrogenase: lpdA; pyruvate dehydrogenase E2 component (dihydrolipoyllysine-residue acetyltransferase): sucB (OG979_04840), OG979_30720.
- Pyruvate <=> Acetyl-CoA. 2 Reduced ferredoxin + Acetyl-CoA + CO2 + 2 H+ <=> 2 Oxidized ferredoxin + Pyruvate + CoA (R01196, EC 1.2.7.11). Catalysed by 2-oxoglutarate/2-oxoacid ferredoxin oxidoreductase subunit alpha: OG979_22145; 2-oxoglutarate/2-oxoacid ferredoxin oxidoreductase subunit beta: OG979_22140.
- Oxaloacetate <=> Phosphoenolpyruvate. GTP + Oxaloacetate <=> GDP + Phosphoenolpyruvate + CO2 (R00431, EC 4.1.1.32). Catalysed by phosphoenolpyruvate carboxykinase (GTP): OG979_03155.
- Oxaloacetate <=> Phosphoenolpyruvate. ITP + Oxaloacetate <=> IDP + Phosphoenolpyruvate + CO2 (R00726, EC 4.1.1.32). Catalysed by phosphoenolpyruvate carboxykinase (GTP): OG979_03155.
- Sinapyl alcohol <=> Syringyl lignin (R03919, EC 1.11.1.21). Catalysed by catalase-peroxidase: katG (OG979_27305).
- 3,4-Dihydroxy-L-phenylalanine <=> Dopamine. 3,4-Dihydroxy-L-phenylalanine <=> Dopamine + CO2 (R02080, EC 4.1.1.28). Catalysed by aromatic-L-amino-acid/L-tryptophan decarboxylase: OG979_14780.
- Dopamine <=> 3,4-Dihydroxyphenylacetaldehyde. Dopamine + H2O + Oxygen <=> 3,4-Dihydroxyphenylacetaldehyde + Ammonia + Hydrogen peroxide (R04300, EC 1.4.3.4). Catalysed by monoamine oxidase: OG979_03965.
- L-Tyrosine <=> 3-(4-Hydroxyphenyl)pyruvate. L-Tyrosine + 2-Oxoglutarate <=> 3-(4-Hydroxyphenyl)pyruvate + L-Glutamate (R00734, EC 2.6.1.1, 2.6.1.9). Catalysed by aspartate aminotransferase: OG979_10145, OG979_22465, OG979_41425; histidinol-phosphate aminotransferase: OG979_03730, hisC, cobC.
- L-Tyrosine <=> Tyramine. L-Tyrosine <=> Tyramine + CO2 (R00736, EC 4.1.1.28). Catalysed by aromatic-L-amino-acid/L-tryptophan decarboxylase: OG979_14780.
- Coniferyl alcohol <=> Guaiacyl lignin (R02596, EC 1.11.1.21). Catalysed by catalase-peroxidase: katG.
- 4-Coumaryl alcohol <=> p-Hydroxyphenyl lignin (R04007, EC 1.11.1.21). Catalysed by catalase-peroxidase: katG.
- Isopentenyl diphosphate + Geranyl diphosphate <=> 2-cis,6-trans-Farnesyl diphosphate. Geranyl diphosphate + Isopentenyl diphosphate <=> 2-cis,6-trans-Farnesyl diphosphate + Diphosphate (R08528, EC 2.5.1.68). Catalysed by short-chain Z-isoprenyl diphosphate synthase: OG979_10700.
- 2-cis,6-trans-Farnesyl diphosphate <=> trans,polycis-Polyprenyl diphosphate. 2-cis,6-trans-Farnesyl diphosphate + n Isopentenyl diphosphate <=> n Diphosphate + trans,polycis-Polyprenyl diphosphate (R09731, EC 2.5.1.88). Catalysed by trans,polycis-polyprenyl diphosphate synthase: OG979_05575.
- Dimethylallyl diphosphate <=> tRNA containing 6-isopentenyladenosine. Dimethylallyl diphosphate + tRNA adenine <=> Diphosphate + tRNA containing 6-isopentenyladenosine (R01122, EC 2.5.1.75). Catalysed by tRNA dimethylallyltransferase: miaA (OG979_05855).
- N6-(Delta2-Isopentenyl)-adenine <=> Adenine. N6-(Delta2-Isopentenyl)-adenine + H2O + Acceptor <=> Adenine + 3-Methyl-2-butenal + Reduced acceptor (R05708, EC 1.5.99.12). Catalysed by cytokinin dehydrogenase: OG979_02850.
- Dimethylallyl diphosphate <=> 1-Hydroxy-2-methyl-2-butenyl 4-diphosphate. Dimethylallyl diphosphate + 2 Oxidized ferredoxin + H2O <=> 1-Hydroxy-2-methyl-2-butenyl 4-diphosphate + 2 Reduced ferredoxin + 2 H+ (R08210, EC 1.17.7.4). Catalysed by 4-hydroxy-3-methylbut-2-en-1-yl diphosphate reductase: OG979_10595.
- Menaquinone <=> Menaquinol. Menaquinone + H+ + NADH <=> Menaquinol + NAD+ (R02964, EC 1.6.5.2). Catalysed by NAD(P)H dehydrogenase (quinone): OG979_15855, OG979_39475; NAD(P)H dehydrogenase (quinone): wrbA (OG979_20400).
- 6-Amino-6-deoxyfutalosine <=> Futalosine. 6-Amino-6-deoxyfutalosine + H2O <=> Futalosine + Ammonia (R10695, EC 3.5.4.40). Catalysed by aminodeoxyfutalosine deaminase: add (OG979_40305).
- Phenazine-1-carboxylate <=> 1-Hydroxyphenazine. Phenazine-1-carboxylate + NADH + Oxygen + H+ <=> 1-Hydroxyphenazine + NAD+ + CO2 + H2O (R11578, EC 1.14.13.218). Catalysed by 5-methylphenazine-1-carboxylate 1-monooxygenase: OG979_31730.
- 2,3-Dihydroxybenzoate <=> Enterochelin. 6 ATP + 3 2,3-Dihydroxybenzoate + 3 L-Serine <=> Enterochelin + 6 AMP + 6 Diphosphate (R07644, EC 6.3.2.14). Catalysed by 2,3-dihydroxybenzoate---[aryl-carrier protein] ligase: OG979_41200.
- Isochorismate <=> Salicylate. Isochorismate <=> Salicylate + Pyruvate (R06602, EC 4.2.99.21). Catalysed by salicylate synthetase: OG979_41175; isochorismate pyruvate lyase: OG979_19620.
- Phylloquinol <=> Phylloquinone. Phylloquinone + NADH + H+ <=> Phylloquinol + NAD+ (R03816, EC 1.6.5.2). Catalysed by NAD(P)H dehydrogenase (quinone): OG979_15855, OG979_39475; NAD(P)H dehydrogenase (quinone): wrbA.
- L-Valine <=> 3-Methyl-2-oxobutanoic acid. L-Valine + Pyruvate <=> 3-Methyl-2-oxobutanoic acid + L-Alanine (R01215, EC 2.6.1.66). Catalysed by alanine-synthesizing transaminase: OG979_29230.
- L-Valine <=> 3-Methyl-2-oxobutanoic acid. L-Valine + H2O + NAD+ <=> 3-Methyl-2-oxobutanoic acid + Ammonia + NADH + H+ (R01434, EC 1.4.1.23). Catalysed by valine dehydrogenase (NAD+): OG979_16065.
- 2-Oxoglutarate <=> Succinyl-CoA. 2 Reduced ferredoxin + Succinyl-CoA + CO2 + 2 H+ <=> 2 Oxidized ferredoxin + 2-Oxoglutarate + CoA (R01197, EC 1.2.7.11, 1.2.7.3). Catalysed by 2-oxoglutarate/2-oxoacid ferredoxin oxidoreductase subunit alpha: OG979_22145; 2-oxoglutarate/2-oxoacid ferredoxin oxidoreductase subunit beta: OG979_22140.
- 2-Oxoglutarate <=> Succinyl-CoA. 2-Oxoglutarate + CoA + NAD+ <=> Succinyl-CoA + CO2 + NADH + H+ (R08549, EC 1.2.1.105). Catalysed by dihydrolipoyl dehydrogenase: lpdA; multifunctional 2-oxoglutarate metabolism enzyme: OG979_08115.
- L-Glutamate <=> 2-Oxoglutarate. 2 L-Glutamate + NADP+ <=> L-Glutamine + 2-Oxoglutarate + NADPH + H+ (R00114, EC 1.4.1.13). Catalysed by glutamate synthase (NADPH) large chain: gltB (OG979_03565); glutamate synthase (NADPH) small chain: OG979_03560.
- L-Glutamate <=> L-Glutamyl 5-phosphate. ATP + L-Glutamate <=> ADP + L-Glutamyl 5-phosphate (R00239, EC 2.7.2.11). Catalysed by glutamate 5-kinase: proB (OG979_29055).
- L-Glutamate <=> N-Acetyl-L-glutamate. Acetyl-CoA + L-Glutamate <=> CoA + N-Acetyl-L-glutamate (R00259, EC 2.3.1.1). Catalysed by amino-acid N-acetyltransferase: OG979_21575; glutamate N-acetyltransferase / amino-acid N-acetyltransferase: argJ (OG979_41585).
- N-Acetyl-L-glutamate <=> N-Acetyl-L-glutamate 5-phosphate. ATP + N-Acetyl-L-glutamate <=> ADP + N-Acetyl-L-glutamate 5-phosphate (R02649, EC 2.7.2.8). Catalysed by acetylglutamate kinase: argB (OG979_41580).
- L-Glutamate + L-Aspartate 4-semialdehyde <=> 2-Oxoglutarate + L-2,4-Diaminobutanoate (R06977, EC 2.6.1.76). Catalysed by diaminobutyrate-2-oxoglutarate transaminase: ectB (OG979_03275).
- Uroporphyrinogen I <=> Coproporphyrinogen I. Uroporphyrinogen I <=> Coproporphyrinogen I + 4 CO2 (R04972, EC 4.1.1.37). Catalysed by uroporphyrinogen decarboxylase: hemE.
- Coproporphyrinogen III <=> Coproporphyrin III. Coproporphyrinogen III + 3 Oxygen <=> Coproporphyrin III + 3 Hydrogen peroxide (R04178, EC 1.3.3.15). Catalysed by protoporphyrinogen/coproporphyrinogen III oxidase: hemG.
- Protoporphyrin <=> Magnesium protoporphyrin. ATP + Protoporphyrin + Magnesium cation + H2O <=> ADP + Orthophosphate + Magnesium protoporphyrin + 2 H+ (R03877, EC 6.6.1.1). Catalysed by magnesium chelatase subunit D: OG979_33730; magnesium chelatase subunit I: OG979_10825.
- Heme <=> Heme O. Heme + H2O + trans,trans-Farnesyl diphosphate <=> Heme O + Diphosphate (R07411, EC 2.5.1.141). Catalysed by heme o synthase: OG979_37190.
- Heme O <=> Heme A. Heme O + H2O + 2 Acceptor <=> Heme A + 2 Reduced acceptor (R07412, EC 1.17.99.9). Catalysed by heme a synthase: OG979_37200.
- Heme <=> Biliverdin. Heme + 6 Reduced ferredoxin + 3 Oxygen + 6 H+ <=> Biliverdin + Fe2+ + CO + 6 Oxidized ferredoxin + 3 H2O (R11579, EC 1.14.15.20). Catalysed by heme oxygenase (biliverdin-producing, ferredoxin): OG979_37885.
- 3-Phospho-D-glycerate <=> 3-Phospho-D-glyceroyl phosphate. ATP + 3-Phospho-D-glycerate <=> ADP + 3-Phospho-D-glyceroyl phosphate (R01512, EC 2.7.2.3). Catalysed by phosphoglycerate kinase: OG979_36915.
- 3-Phospho-D-glycerate <=> 3-Phosphonooxypyruvate. 3-Phospho-D-glycerate + NAD+ <=> 3-Phosphonooxypyruvate + NADH + H+ (R01513, EC 1.1.1.95). Catalysed by D-3-phosphoglycerate dehydrogenase / 2-oxoglutarate reductase: serA (OG979_07355), OG979_36615.
- L-Serine <=> Pyruvate. L-Serine <=> Pyruvate + Ammonia (R00220, EC 4.3.1.17, 4.3.1.19). Catalysed by L-serine dehydratase: OG979_25795; threonine dehydratase: ilvA (OG979_10810), OG979_11915, OG979_20295, OG979_21870, OG979_32400.
- L-Serine <=> O-Phospho-L-serine. O-Phospho-L-serine + H2O <=> L-Serine + Orthophosphate (R00582, EC 3.1.3.3). Catalysed by phosphoserine phosphatase: serB (OG979_19460), OG979_38560.
- O-Phospho-L-serine <=> 3-Phosphonooxypyruvate. O-Phospho-L-serine + 2-Oxoglutarate <=> 3-Phosphonooxypyruvate + L-Glutamate (R04173, EC 2.6.1.52). Catalysed by phosphoserine aminotransferase: serC (OG979_12410).
- L-Serine <=> L-Cysteine. L-Serine + Hydrogen sulfide <=> L-Cysteine + H2O (R00891, EC 4.2.1.22). Catalysed by cystathionine beta-synthase: OG979_10855.
- L-Serine <=> L-Cystathionine. L-Serine + L-Homocysteine <=> L-Cystathionine + H2O (R01290, EC 4.2.1.22). Catalysed by cystathionine beta-synthase: OG979_10855.
- L-Cystathionine <=> L-Cysteine. L-Cystathionine + H2O <=> L-Cysteine + Ammonia + 2-Oxobutanoate (R01001, EC 4.4.1.1). Catalysed by cystathionine gamma-lyase: OG979_33470.
- L-Homocysteine <=> L-Methionine. 5-Methyltetrahydrofolate + L-Homocysteine <=> Tetrahydrofolate + L-Methionine (R00946, EC 2.1.1.13). Catalysed by 5-methyltetrahydrofolate--homocysteine methyltransferase: metH (OG979_27080).
- 2-(2'-Methylthio)ethylmalic acid <=> 3-(2'-Methylthio)ethylmalic acid (R08620, EC 4.2.1.170). Catalysed by 3-isopropylmalate/(R)-2-methylmalate dehydratase large subunit: leuC, OG979_35465.
- 2-Oxo-5-methylthiopentanoic acid <=> Homomethionine. 2-Oxo-5-methylthiopentanoic acid + L-Amino acid <=> Homomethionine + 2-Oxo acid (R08622, EC 2.6.1.-). Catalysed by branched-chain amino acid aminotransferase: OG979_07340, OG979_34330.
- L-Homocysteine <=> L-Methionine. 5-Methyltetrahydropteroyltri-L-glutamate + L-Homocysteine <=> Tetrahydropteroyltri-L-glutamate + L-Methionine (R04405, EC 2.1.1.14). Catalysed by 5-methyltetrahydropteroyltriglutamate--homocysteine methyltransferase: metE (OG979_01465).
- D-Glycerate <=> 2-Phospho-D-glycerate. D-Glycerate + ATP <=> 2-Phospho-D-glycerate + ADP (R08572, EC 2.7.1.165). Catalysed by glycerate 2-kinase: OG979_05120, OG979_37385.
- 2-Phospho-D-glycerate <=> Phosphoenolpyruvate. 2-Phospho-D-glycerate <=> Phosphoenolpyruvate + H2O (R00658, EC 4.2.1.11). Catalysed by enolase 1/2/3: eno (OG979_10920).
- 2-Phospho-D-glycerate <=> 3-Phospho-D-glycerate (R01518, EC 5.4.2.11). Catalysed by 2,3-bisphosphoglycerate-dependent phosphoglycerate mutase: OG979_13035.
- Ammonia <=> Carbamoyl phosphate. ATP + Ammonia + HCO3- <=> ADP + Carbamoyl phosphate + H2O (R00150, EC 2.7.2.2). Catalysed by carbamate kinase: OG979_04030, arcC (OG979_37240).
- Ammonia <=> L-Glutamine. L-Glutamine + H2O <=> L-Glutamate + Ammonia (R00256, EC 3.5.1.2, 6.3.5.5). Catalysed by carbamoyl-phosphate synthase large subunit: carB; carbamoyl-phosphate synthase small subunit: carA; phosphoribosylformylglycinamidine synthase subunit PurQ / glutaminase: purQ (OG979_16160).
- dTDP-4-amino-4,6-dideoxy-D-glucose <=> dTDP-4-hydroxyamino-4,6-dideoxy-alpha-D-glucose. dTDP-4-amino-4,6-dideoxy-D-glucose + Reduced ferredoxin + Oxygen <=> dTDP-4-hydroxyamino-4,6-dideoxy-alpha-D-glucose + Oxidized ferredoxin + H2O (R11468, EC 1.14.15.-). Catalysed by aminosugar N-oxygenase: OG979_40495.
- L-Proline <=> (S)-1-Pyrroline-5-carboxylate. L-Proline + NAD+ <=> (S)-1-Pyrroline-5-carboxylate + NADH + H+ (R01248, EC 1.5.1.2). Catalysed by pyrroline-5-carboxylate reductase: proC (OG979_21675), OG979_35720.
- L-Proline <=> (S)-1-Pyrroline-5-carboxylate. L-Proline + NADP+ <=> (S)-1-Pyrroline-5-carboxylate + NADPH + H+ (R01251, EC 1.5.1.2). Catalysed by pyrroline-5-carboxylate reductase: proC, OG979_35720.
- L-Proline <=> (S)-1-Pyrroline-5-carboxylate. L-Proline + Quinone <=> (S)-1-Pyrroline-5-carboxylate + Hydroquinone (R01253, EC 1.5.5.2). Catalysed by proline dehydrogenase: OG979_08815, OG979_21670.
- ATP + Glycerol <=> ADP + sn-Glycerol 3-phosphate (R00847, EC 2.7.1.30). Catalysed by glycerol kinase: glpK (OG979_00505), glpK (OG979_00520), OG979_01980, glpK (OG979_40045).
- Links sn-Glycerol 3-phosphate and Glycerol. sn-Glycerol 3-phosphate + H2O <=> Glycerol + Orthophosphate (R00841, EC 3.1.3.21). Catalysed by glycerol-1-phosphatase: OG979_36700.
- Links D-Glyceraldehyde and D-Glycerate. D-Glyceraldehyde + NAD+ + H2O <=> D-Glycerate + NADH + H+ (R01752, EC 1.2.1.3). Catalysed by aldehyde dehydrogenase (NAD+): OG979_01205, OG979_07035, OG979_12260, OG979_31955.

The pathway described above: Biosynthesis of secondary metabolites - Actinomadura citrea
KEGG pathway acir01110
